SRR9220420.asm1 (Gibbons-Lab/2021_microbiome_course_data): Inorganic Ion Transport and Metabolism
Organism: an organism or community that the file does not name
43 reactions and 47 genes.
The model file names no subsystems; reactions are grouped by the subsystem or pathway that their identifiers have in BiGG, VMH, KEGG or MetaCyc, so a group may be only a fragment of its pathway.

1. Chloride ion transport in via diffusion (periplasm) (CLtipp)
   Chloride [periplasm] → Chloride [cytosol]

2. Copper (Cu+2) ABC transporter (periplasm) (CU2abcpp), EC 3.6.3.4
   ATP [cytosol] + Copper [cytosol] + H2O [cytosol] → ADP [cytosol] + Copper [periplasm] + H+ [cytosol] + Phosphate [cytosol]
   Genes: k141_1_41 or k141_54_41

3. Iron (II) transport via ABC system (periplasm) (FE2abcpp)
   ATP [cytosol] + Fe2+ [periplasm] + H2O [cytosol] → ADP [cytosol] + Fe2+ [cytosol] + H+ [cytosol] + Phosphate [cytosol]
   Genes: k141_1_33 or k141_25_17 or k141_41_13

4. Iron (II) transport in via proton symport (periplasm) (FE2t2pp)
   Fe2+ [periplasm] + H+ [periplasm] → Fe2+ [cytosol] + H+ [cytosol]
   Genes: k141_1_50

5. Iron transport from ferric-dicitrate via ABC system (periplasm) (FE3DCITabcpp)
   ATP [cytosol] + Fe(III)dicitrate [periplasm] + H2O [cytosol] → ADP [cytosol] + 2 Citrate [cytosol] + Iron (Fe3+) [cytosol] + H+ [cytosol] + Phosphate [cytosol]
   Genes: k141_34_47 or k141_36_1 or (k141_34_46 and k141_34_47) or (k141_34_46 and k141_54_44)

6. Fe-enterobactin transport via ABC system (periplasm) (FEENTERabcpp), EC 3.6.3.34
   ATP [cytosol] + Fe-enterobactin [periplasm] + H2O [cytosol] → ADP [cytosol] + Fe-enterobactin [cytosol] + H+ [cytosol] + Phosphate [cytosol]
   Genes: k141_34_47 or (k141_34_46 and k141_34_47)

7. Fe-enterobactin reduction (Fe(III)-unloading) (FEENTERR1)
   Flavin adenine dinucleotide reduced + 2 Fe-enterobactin → 2 Enterochelin + Flavin adenine dinucleotide oxidized + 2 Fe2+ + 2 H+  (cytosol)

8. Enterochelin transport (secretion periplasm) (FEENTERtex)
   Enterochelin [periplasm] + H+ [periplasm] → Enterochelin [extracellular space] + H+ [cytosol]

9. Ferroxidase (FEROpp), EC 1.16.3.1
   4 Fe2+ + 4 H+ + O2 → 4 Iron (Fe3+) + 2 H2O  (periplasm)

10. Iron (III) transport via ABC system (periplasm to cytoplasm) (FE3abcpp), EC 3.6.3.30
   ATP [cytosol] + Iron (Fe3+) [periplasm] + H2O [cytosol] → ADP [cytosol] + Iron (Fe3+) [cytosol] + H+ [cytosol] + Phosphate [cytosol]
   Genes: k141_32_39 or (k141_32_39 and k141_32_40)

11. Mercury (Hg+2) ABC transporter (periplasm) (HG2abcpp)
   ATP [cytosol] + H2O [cytosol] + Mercury charged 2 [cytosol] → ADP [cytosol] + H+ [cytosol] + Mercury charged 2 [periplasm] + Phosphate [cytosol]
   Genes: k141_54_41

12. Magnesium (+2) transport in via diffusion (MG2tpp)
   Magnesium [periplasm] → Magnesium [cytosol]
   Genes: k141_70_104

13. Magnesium (Mg+2) ABC transporter (ubtake, periplasm) (MG2uabcpp), EC 3.6.3.2
   ATP [cytosol] + H2O [cytosol] + Magnesium [periplasm] → ADP [cytosol] + H+ [cytosol] + Magnesium [cytosol] + Phosphate [cytosol]
   Genes: k141_46_17 or k141_70_104 or k141_70_121

14. Manganese Mn2 transport via ABC system periplasm (MNabc_1), EC 3.6.3.35
   ATP [cytosol] + H2O [cytosol] + Manganese [periplasm] → ADP [cytosol] + H+ [cytosol] + Manganese [cytosol] + Phosphate [cytosol]
   Genes: k141_1_33 or k141_70_91

15. Sodium proton antiporter (H:NA is 2) (periplasm) (NAt3_2pp)
   2 H+ [periplasm] + Sodium [cytosol] → 2 H+ [cytosol] + Sodium [periplasm]
   Genes: k141_37_9

16. Ammonia reversible transport (periplasm) (NH4tpp)
   Ammonium [periplasm] ⇌ Ammonium [cytosol]
   Genes: k141_25_102 (can also be spontaneous)

17. Nitrite transport in via proton symport, reversible (periplasm) (NO2t2rpp)
   H+ [periplasm] + Nitrite [periplasm] → H+ [cytosol] + Nitrite [cytosol]
   Genes: k141_32_15

18. O2 transport via diffusion (periplasm) (O2tpp)
   O2 [periplasm] ⇌ O2 [cytosol]
   Genes: none (spontaneous)

19. Phosphate reversible transport via symport (periplasm) (PIt2rpp)
   H+ [periplasm] + Phosphate [periplasm] → H+ [cytosol] + Phosphate [cytosol]
   Genes: k141_32_71

20. Phosphate transport via ABC system (uptake, periplasm) (PIuabcpp), EC 3.6.3.27
   ATP [cytosol] + H2O [cytosol] + Phosphate [periplasm] → ADP [cytosol] + H+ [cytosol] + 2 Phosphate [cytosol]
   Genes: (k141_32_79 and k141_32_80 and k141_32_81) or (k141_32_79 and k141_32_81 and k141_54_46) or (k141_32_80 and k141_32_81 and k141_46_48) or (k141_32_79 and k141_32_80 and k141_32_81 and k141_46_48)

21. Salmochelin S4 Fe III transport via ABC system periplasm (SALCHS4FEabcpp)
   ATP [cytosol] + H2O [cytosol] + Salmochelin-S4-Fe-III [periplasm] → ADP [cytosol] + H+ [cytosol] + Phosphate [cytosol] + Salmochelin-S4-Fe-III [cytosol]
   Genes: k141_34_47 or (k141_34_46 and k141_34_47)

22. Salmochelin S4 Fe III reduction Fe III unloading (SALCHS4FER1)
   Flavin adenine dinucleotide reduced + 2 Salmochelin-S4-Fe-III → Flavin adenine dinucleotide oxidized + 2 Fe2+ + 4 H+ + 2 Salmochelin-S4  (cytosol)

23. Salmochelin S4 transport secretion periplasm (SALCHS4tex)
   H+ [periplasm] + Salmochelin-S4 [periplasm] → H+ [cytosol] + Salmochelin-S4 [extracellular space]

24. Selenite transport via diffusion, cytosol (SELTt)
   Selenite [extracellular space] ⇌ Selenite [cytosol]

25. Selenatenate transport via ABC system (periplasm) (SELabcpp)
   ATP [cytosol] + H2O [cytosol] + Selenate [periplasm] → ADP [cytosol] + H+ [cytosol] + Phosphate [cytosol] + Selenate [cytosol]
   Genes: k141_19_24 or k141_1_33 or (k141_32_39 and k141_62_9)

26. Selenate reductase (SELR)
   Menaquinol 8 + Selenate → H2O + Menaquinone 8 + Selenite  (cytosol)
   Genes: k141_32_29 or k141_32_7

27. Selenate transport via proton symport (periplasm) (SELtpp)
   2 H+ [periplasm] + Selenate [periplasm] → 2 H+ [cytosol] + Selenate [cytosol]
   Genes: k141_32_39 and k141_62_9

28. Selenite ABC transporter (periplasm) (SLNTabcpp)
   ATP [cytosol] + H2O [cytosol] + Selenite [periplasm] → ADP [cytosol] + H+ [cytosol] + Phosphate [cytosol] + Selenite [cytosol]
   Genes: k141_32_39 and k141_62_9

29. Selenite transport via proton symport (periplasm) (SLNTtpp)
   H+ [periplasm] + Selenite [periplasm] → H+ [cytosol] + Selenite [cytosol]
   Genes: k141_32_39 and k141_62_9

30. Sulfate transport via ABC system (periplasm) (SULabcpp), EC 3.6.3.25
   ATP [cytosol] + H2O [cytosol] + Sulfate [periplasm] → ADP [cytosol] + H+ [cytosol] + Phosphate [cytosol] + Sulfate [cytosol]
   Genes: k141_32_39 or k141_32_40 or k141_52_13 or (k141_32_39 and k141_62_9)

31. Thiosulfate transport via ABC system (periplasm) (TSULabcpp), EC 3.6.3.25
   ATP [cytosol] + H2O [cytosol] + Thiosulfate [periplasm] → ADP [cytosol] + H+ [cytosol] + Phosphate [cytosol] + Thiosulfate [cytosol]
   Genes: k141_52_13 or (k141_32_39 and k141_62_9)

32. FMNH2-dependent monooxygenase (methanesulfonate) (FDMO2), EC 1.14.14.34, 1.14.14.5
   Reduced FMN + Methanesulfonate + O2 → Formaldehyde + FMN C17H19N4O9P + H2O + H+ + Sulfite  (cytosol)

33. Cadmium (Cd+2) ABC transporter (periplasm) (CD2abcpp), EC 3.6.3.3, 3.6.3.46
   ATP [cytosol] + Cadmium [cytosol] + H2O [cytosol] → ADP [cytosol] + Cadmium [periplasm] + H+ [cytosol] + Phosphate [cytosol]
   Genes: k141_54_41

34. Cadmium (+2) transport in via permease (no H+) (CD2tpp)
   Cadmium [periplasm] → Cadmium [cytosol]

35. Cobalt (Co+2) ABC transporter (periplasm) (COBALT2abcpp)
   ATP [cytosol] + Co2+ [cytosol] + H2O [cytosol] → ADP [cytosol] + Co2+ [periplasm] + H+ [cytosol] + Phosphate [cytosol]
   Genes: k141_54_41 or (k141_25_72 and k141_36_1)

36. Cobalt II transport via ABC system periplasm I (Cobalt2abcppI)
   ATP [cytosol] + Co2+ [periplasm] + H2O [cytosol] → ADP [cytosol] + Co2+ [cytosol] + H+ [cytosol] + Phosphate [cytosol]
   Genes: k141_63_35 or (k141_25_72 and k141_36_1)

37. Potassium ABC transporter (periplasm) (Kabcpp), EC 3.6.3.10, 3.6.3.12
   ATP [cytosol] + H2O [cytosol] + Potassium [periplasm] → ADP [cytosol] + H+ [cytosol] + Potassium [cytosol] + Phosphate [cytosol]
   Genes: (k141_41_29 and k141_41_30 and k141_41_31) or (k141_41_28 and k141_41_29 and k141_41_30 and k141_41_31)

38. Potassium transport out via proton antiport (periplasm) (Kt3pp)
   H+ [periplasm] + Potassium [cytosol] → H+ [cytosol] + Potassium [periplasm]
   Genes: k141_32_23 or k141_54_26

39. Potassium transport in via proton symport (periplasm) (Kt2pp)
   H+ [periplasm] + Potassium [periplasm] → H+ [cytosol] + Potassium [cytosol]
   Genes: k141_26_23 or k141_48_55

40. Nickle (Ni+2) ABC transporter (periplasm) (NI2abcpp), EC 3.6.3.24
   ATP [cytosol] + H2O [cytosol] + Nickel [cytosol] → ADP [cytosol] + H+ [cytosol] + Nickel [periplasm] + Phosphate [cytosol]
   Genes: k141_54_41

41. Nickel transport via ABC system (uptake, periplasm) (NI2uabcpp), EC 3.6.3.24
   ATP [cytosol] + H2O [cytosol] + Nickel [periplasm] → ADP [cytosol] + H+ [cytosol] + Nickel [cytosol] + Phosphate [cytosol]
   Genes: k141_70_121 or k141_71_13 or k141_71_14 or (k141_25_72 and k141_36_1) or (k141_28_10 and k141_71_14) or (k141_71_14 and k141_71_31) or (k141_25_71 and k141_25_72 and k141_46_12)

42. Zinc (Zn+2) ABC transporter, efflux (periplasm) (ZN2abcpp), EC 3.6.3.5
   ATP [cytosol] + H2O [cytosol] + Zinc [cytosol] → ADP [cytosol] + H+ [cytosol] + Phosphate [cytosol] + Zinc [periplasm]
   Genes: k141_54_41

43. Zinc (Zn+2) transport via ABC system (periplasm) (ZNabcpp), EC 3.6.3.5
   ATP [cytosol] + H2O [cytosol] + Zinc [periplasm] → ADP [cytosol] + H+ [cytosol] + Phosphate [cytosol] + Zinc [cytosol]
   Genes: k141_19_24 or k141_25_113 or k141_54_44 or k141_70_91